starchdegradation in an organism or community that the file does not name
Subsystem of PlantCoreMetabolism v2.0.0 (cropsinsilico/tissue-specific-FBA-models), a genome-scale metabolic model of an organism or community that the file does not name. It holds 5 reactions.

- Pi + STARCH → GLC-1-P in the plastid. RXN-1826:starch phosphorylase (EC 2.4.1.1), no gene assigned.
- GLC-1-P ⇌ GLC-6-P in the plastid. PHOSPHOGLUCMUT-RXN:|Phosphoglucomutase| (EC 5.4.2.2), no gene assigned.
- GLC-1-P ⇌ GLC-6-P in the cytoplasm. PHOSPHOGLUCMUT-RXN:|Phosphoglucomutase| (EC 5.4.2.2), no gene assigned.
- 2 STARCH + H2O → MALTOSE in the plastid. RXN-1827:NIL (EC 3.2.1.2), no gene assigned.
- H2O + MALTOSE → 2 beta-D-Glucose in the plastid. RXN-2141:NIL (EC 3.2.1.20), no gene assigned.